Mergem of draft translated to metanetx (mergem v1.1.0) (natJimenez/eukaryo_methods): L-glutamate degradation IV
Organism: an organism or community that the file does not name
3 reactions and 8 genes.
The model file names no subsystems; reactions are grouped by the subsystem or pathway that their identifiers have in BiGG, VMH, KEGG or MetaCyc, so a group may be only a fragment of its pathway.

reaction | equation | compartment | EC | gene rule | PMID
4-aminobutyrate aminotransferase | 4-aminobutanoate + 2-oxoglutarate ⇌ succinate semialdehyde + L-glutamate | cytosol | - | gp_EGV__NINE____SIX____NINE____ZERO____ONE______FOUR____SIX______ONE__ | -
succinate semialdehyde dehydrogenase (NAD+) | succinate semialdehyde + H2O + NAD+ → succinate + NADH + 2 H+ | cytosol | - | gp_EGV__NINE____FOUR____THREE____ONE____THREE______FOUR____SIX______ONE__ or gp_EGV__NINE____SEVEN____SEVEN____THREE____NINE______FOUR____SIX______ONE__ | -
glutamate decarboxylase A | H+ + L-glutamate → CO2 + 4-aminobutanoate | cytosol | - | gp_EGV__NINE____FOUR____FOUR____SIX____FOUR______FOUR____SIX______ONE__ or gp_EGV__NINE____FIVE____SIX____SIX____ONE______FOUR____SIX______ONE__ or gp_EGW__ONE____TWO____SIX____FOUR____ZERO______FOUR____SIX______ONE__ or gp_EGV__NINE____FIVE____THREE____EIGHT____TWO______FOUR____SIX______ONE__ or gp_EGW__ONE____THREE____THREE____SIX____EIGHT______FOUR____SIX______ONE__ | -